Sphingolipid metabolism in Salmonella enterica subsp enterica serovar Newport str CVM 19470
Subsystem of AGORA2 Salmonella enterica subsp enterica serovar Newport str CVM 19470, a genome-scale metabolic model of Salmonella enterica subsp enterica serovar Newport str CVM 19470, version 2.01. It holds 8 reactions and 8 genes.

1. N-Acetyl-D-galactosaminyl-(N-acetylneuraminyl)-D-galactosyl-D-glucosylceramide Hydrolase
   N-Acetyl-D-galactosaminyl-1,4-beta-N-acetylneuraminyl-2,3-alpha-D- galactosyl-1,4-beta-D-glucosylceramide + H2O <-> N-acetylneuraminate + GA2  (cytosol)
   Genes: SEEN470_RS40610 or WP_000871555.1

2. (N-Acetylneuraminyl)-D-galactosyl-D-glucosylceramide hydrolase
   beta-D-Galactosyl-1,4-beta-D-glucosylceramide + N-acetylneuraminate <-> alpha-N-acetylneuraminosyl-(2->3)-beta-D-galactosyl-(1->4)-beta-D-glucosylceramide(1-) + H2O  (cytosol)
   Genes: SEEN470_RS40610 or WP_000871555.1

3. Sialidase, Cytosol (Neu2)
   N-acetylneuraminosyl-D-galactosyl-N-acetyl-D-galactosaminyl-(N-acetylneuraminosyl)-D-galactosyl-D-glucosylceramide dianion + H2O -> N-acetylneuraminate + ganglioside GM1  (cytosol)
   Genes: WP_000871555.1 or SEEN470_RS40610

4. Serine C-Palmitoyltransferase, EC 2.3.1.50
   H+ + Palmitoyl-CoA (n-C16:0CoA) + L-serine -> (2S)-1-hydroxy-3-oxooctadecan-2-aminium + CO2 + CoA  (cytosol)
   Genes: WP_000149705.1
   KEGG R01281; MetaNetX MNXR104347

5. S-Adenosyl-L-Methionine:Methylethanolamine Phosphate N-Methyltransferase, EC 2.1.1.103
   N-methylethanolaminium phosphate(1-) + S-Adenosyl-L-methionine <-> Phosphodimethylethanolamine + S-Adenosyl-L-homocysteine + 2 H+  (cytosol)
   Genes: WP_000138966.1
   KEGG R06868; MetaNetX MNXR105385

6. S-Adenosyl-L-Methionine:Phosphodimethylethanolamine N-Methyltransferase, EC 2.1.1.103
   Phosphodimethylethanolamine + S-Adenosyl-L-methionine <-> S-Adenosyl-L-homocysteine + choline phosphate(1-)  (cytosol)
   Genes: WP_000138966.1
   KEGG R06869; MetaNetX MNXR105386

7. Sphingomyelin Phosphodiesterase, EC 3.1.4.12
   H2O + sphingomyelin betaine -> choline phosphate(1-) + N-acylsphingosine + H+  (cytosol)
   Genes: SEEN470_RS39355 or SEEN470_RS47500 or WP_000589388.1

8. Sphingomyelin Synthase (Homo Sapiens)
   N-acylsphingosine + Phosphatidylcholine -> diglyceride + sphingomyelin betaine  (cytosol)
   Genes: WP_000458894.1
   MetaNetX MNXR104453